One subsystem of AGORA2 Escherichia coli KTE202, a genome-scale metabolic model of Escherichia coli KTE202, version 2.01: 4 reactions and 4 genes.

- Coenzyme A + 3-Oxoadipyl-CoA => Acetyl-CoA + Succinyl-CoA in the cytosol. 3-oxoadipyl-CoA thiolase (EC 2.3.1.174), no gene assigned.
- cis-1,2-dihydroxycyclohexa-3,5-diene-1-carboxylate + Nicotinamide adenine dinucleotide => Catechol + Carbon dioxide + proton + Nicotinamide adenine dinucleotide - reduced in the cytosol. 1,2-dihydrodihydroxybenzoate dehydrogenase (EC 1.3.1.25), encoded by WP_000347637.1. MetaNetX MNXR989.
- Benzoylformate + proton <=> Benzaldehyde + Carbon dioxide in the cytosol. benzoylformate carboxy-lyase, encoded by A15E_RS11390.
- 2-Carboxy-2,5-dihydro-5-oxofuran-2-acetate + proton => 5-Oxo-4,5-dihydrofuran-2-acetate + Carbon dioxide in the cytosol. 4-carboxymuconolactone decarboxylase (EC 4.1.1.44), encoded by WP_000843776.1 or A15E_RS12990. MetaNetX MNXR228.

Subsystem: Benzoate degradation